One subsystem of blankName (saracardoso/Metabolic_Models), a genome-scale metabolic model of Homo sapiens: 29 reactions and 61 genes.

1. MAR02439, EC 1.13.11.45
   linoleate + O2 → 11-HpODE  (cytosol)
   Evidence: PMID 11686005
   KEGG R05718; MetaNetX MNXR103889

2. MAR02440, EC 1.13.11.12, 1.13.11.33
   linoleate + O2 → 13(S)-HPODE  (cytosol)
   Genes: ALOX15 or ALOX15B
   KEGG R03626; MetaNetX MNXR101097 Closed in the default model.

3. MAR02441, EC 1.11.1.9
   13(S)-HPODE + H+ + NADPH → 13(S)-HODE + H2O + NADP+  (cytosol)
   Genes: GPX7 or PRDX6 or GPX8 or GPX4 or GPX2 or GPX6 or GPX3 or GPX5 or GPX1

4. MAR02442
   13(S)-HPODE + H2O → 4-hydroperoxy-2-nonenal + nonanoic acid  (cytosol)
   Evidence: PMID 11408659, 11686005
   MetaNetX MNXR103890 Closed in the default model.

5. MAR02453
   4-hydroperoxy-2-nonenal → 4-oxo-2-nonenal + H2O  (cytosol)
   Evidence: PMID 11408659, 11686005
   MetaNetX MNXR103656 Closed in the default model.

6. MAR02443
   13(S)-HPODE + ferricytochrome C + H+ ⇌ 13-oxy-radical-octadecadienoate + ferrocytochrome C + H2O  (cytosol)

7. MAR02445
   12,13-epoxylinoleic acid-radical ⇌ 13-oxy-radical-octadecadienoate  (cytosol)
   Evidence: PMID 11742529

8. MAR02447
   12,13-epoxy-9-alkoxy-(10E)-octadecenoate + ferricytochrome C + H2O ⇌ 12,13-epoxy-9-hydroperoxy-(10E)-octadecenoate + ferrocytochrome C + H+  (cytosol)

9. MAR02446
   12,13-epoxy-9-hydroperoxy-(10E)-octadecenoate + monodehydroascorbate ⇌ 12,13-epoxylinoleic acid-radical + ascorbate + O2  (cytosol)
   Evidence: PMID 11742529

10. MAR02455, EC 1.14.14.1
   H+ + linoleate + NADPH + O2 → 9(10)-EpOME + H2O + NADP+  (cytosol)
   Genes: CYP3A43 or CYP2D6 or CYP3A5 or CYP2C18 or CYP2E1 or CYP2J2 or CYP19A1 or CYP1B1 or CYP2C9 or CYP2C8 or CYP1A1 or CYP1A2 or CYP4B1 or CYP2U1 or CYP3A4 or CYP3A7 or CYP2C19 or CYP2S1 or CYP4F11 or CYP4Z1 or CYP4F12 or CYP4X1 or CYP4F8 or CYP2B6 or CYP2F1 or CYP2A13 or CYP2A7 or CYP2A6
   KEGG R07055; MetaNetX MNXR110765 Closed in the default model.

11. MAR02459, EC 3.3.2.9, 3.3.2.10
   9(10)-EpOME + H2O ⇌ 9,10-hydroxyoctadec-12(Z)-enoate  (cytosol)
   Genes: EPHX2 or EPHX1
   Evidence: PMID 10933884
   KEGG R07122; MetaNetX MNXR103854

12. MAR02463, EC 2.4.1.17
   10-hydroxy-octadec-(12Z)-enoate-9-beta-D-glucuronide + H+ + UDP ⇌ 9,10-hydroxyoctadec-12(Z)-enoate + UDP-glucuronate  (cytosol)
   Genes: UGT2B10 or UGT2A3 or UGT2B28 or UGT3A1 or UGT2B4 or UGT1A6 or UGT3A2 or UGT2B7 or UGT2A1 or UGT2B15 or UGT2B17 or UGT2B11 or UGT1A5 or UGT1A9 or UGT1A1 or UGT1A8 or UGT1A10 or UGT1A3 or UGT1A7 or UGT1A4
   Evidence: PMID 10933884

13. MAR02467, EC 2.4.1.17
   12,13-hydroxyoctadec-9(z)-enoate + UDP-glucuronate ⇌ 12-hydroxy-13-O-D-glucuronoside-octadec-(9Z)-enoate + H+ + UDP  (cytosol)
   Genes: UGT2B10 or UGT2A3 or UGT2B28 or UGT3A1 or UGT2B4 or UGT1A6 or UGT3A2 or UGT2B7 or UGT2A1 or UGT2B15 or UGT2B17 or UGT2B11 or UGT1A5 or UGT1A9 or UGT1A1 or UGT1A8 or UGT1A10 or UGT1A3 or UGT1A7 or UGT1A4
   Evidence: PMID 10933884

14. MAR02469, EC 2.4.1.17
   12,13-hydroxyoctadec-9(z)-enoate + UDP-glucuronate ⇌ 12-O-D-glucuronoside-13-hydroxyoctadec-(9Z)-enoate + H+ + UDP  (cytosol)
   Genes: UGT2B10 or UGT2A3 or UGT2B28 or UGT3A1 or UGT2B4 or UGT1A6 or UGT3A2 or UGT2B7 or UGT2A1 or UGT2B15 or UGT2B17 or UGT2B11 or UGT1A5 or UGT1A9 or UGT1A1 or UGT1A8 or UGT1A10 or UGT1A3 or UGT1A7 or UGT1A4
   Evidence: PMID 10933884

15. MAR02456, EC 1.14.14.1
   H+ + linoleate + NADPH + O2 → 9(10)-EpOME + H2O + NADP+  (endoplasmic reticulum)
   Genes: CYP3A43 or CYP2D6 or CYP3A5 or CYP2C18 or CYP2E1 or CYP2J2 or CYP19A1 or CYP1B1 or CYP2C9 or CYP2C8 or CYP1A1 or CYP1A2 or CYP4B1 or CYP2U1 or CYP3A4 or CYP3A7 or CYP2C19 or CYP2S1 or CYP4F11 or CYP4Z1 or CYP4F12 or CYP4X1 or CYP4F8 or CYP2B6 or CYP2F1 or CYP2A13 or CYP2A7 or CYP2A6
   KEGG R07055; MetaNetX MNXR110765

16. MAR02460, EC 3.3.2.9, 3.3.2.10
   9(10)-EpOME + H2O ⇌ 9,10-hydroxyoctadec-12(Z)-enoate  (endoplasmic reticulum)
   Genes: EPHX2 or EPHX1
   Evidence: PMID 10933884
   KEGG R07122; MetaNetX MNXR103854

17. MAR02464, EC 2.4.1.17
   9,10-hydroxyoctadec-12(Z)-enoate + UDP-glucuronate → 10-hydroxy-octadec-(12Z)-enoate-9-beta-D-glucuronide + H+ + UDP  (endoplasmic reticulum)
   Genes: UGT2B10 or UGT2A3 or UGT2B28 or UGT3A1 or UGT2B4 or UGT1A6 or UGT3A2 or UGT2B7 or UGT2A1 or UGT2B15 or UGT2B17 or UGT2B11 or UGT1A5 or UGT1A9 or UGT1A1 or UGT1A8 or UGT1A10 or UGT1A3 or UGT1A7 or UGT1A4
   Evidence: PMID 10933884
   MetaNetX MNXR103859

18. MAR02457, EC 1.14.14.1
   H+ + linoleate + NADPH + O2 → 12(13)-EpOME + H2O + NADP+  (cytosol)
   Genes: CYP3A43 or CYP2D6 or CYP3A5 or CYP2C18 or CYP2E1 or CYP2J2 or CYP19A1 or CYP1B1 or CYP2C9 or CYP2C8 or CYP1A1 or CYP1A2 or CYP4B1 or CYP2U1 or CYP3A4 or CYP3A7 or CYP2C19 or CYP2S1 or CYP4F11 or CYP4Z1 or CYP4F12 or CYP4X1 or CYP4F8 or CYP2B6 or CYP2F1 or CYP2A13 or CYP2A7 or CYP2A6
   KEGG R07056; MetaNetX MNXR110766 Closed in the default model.

19. MAR02465, EC 3.3.2.9, 3.3.2.10
   12(13)-EpOME + H2O ⇌ 12,13-hydroxyoctadec-9(z)-enoate  (cytosol)
   Genes: EPHX2 or EPHX1
   Evidence: PMID 10933884
   MetaNetX MNXR103853

20. MAR02458, EC 1.14.14.1
   H+ + linoleate + NADPH + O2 → 12(13)-EpOME + H2O + NADP+  (endoplasmic reticulum)
   Genes: CYP3A43 or CYP2D6 or CYP3A5 or CYP2C18 or CYP2E1 or CYP2J2 or CYP19A1 or CYP1B1 or CYP2C9 or CYP2C8 or CYP1A1 or CYP1A2 or CYP4B1 or CYP2U1 or CYP3A4 or CYP3A7 or CYP2C19 or CYP2S1 or CYP4F11 or CYP4Z1 or CYP4F12 or CYP4X1 or CYP4F8 or CYP2B6 or CYP2F1 or CYP2A13 or CYP2A7 or CYP2A6
   KEGG R07056; MetaNetX MNXR110766

21. MAR02466, EC 3.3.2.9, 3.3.2.10
   12(13)-EpOME + H2O ⇌ 12,13-hydroxyoctadec-9(z)-enoate  (endoplasmic reticulum)
   Genes: EPHX2 or EPHX1
   Evidence: PMID 10933884
   MetaNetX MNXR103853

22. MAR02468, EC 2.4.1.17
   12,13-hydroxyoctadec-9(z)-enoate + UDP-glucuronate → 12-hydroxy-13-O-D-glucuronoside-octadec-(9Z)-enoate + H+ + UDP  (endoplasmic reticulum)
   Genes: UGT2B10 or UGT2A3 or UGT2B28 or UGT3A1 or UGT2B4 or UGT1A6 or UGT3A2 or UGT2B7 or UGT2A1 or UGT2B15 or UGT2B17 or UGT2B11 or UGT1A5 or UGT1A9 or UGT1A1 or UGT1A8 or UGT1A10 or UGT1A3 or UGT1A7 or UGT1A4
   Evidence: PMID 10933884
   MetaNetX MNXR103855

23. MAR02470, EC 2.4.1.17
   12,13-hydroxyoctadec-9(z)-enoate + UDP-glucuronate → 12-O-D-glucuronoside-13-hydroxyoctadec-(9Z)-enoate + H+ + UDP  (endoplasmic reticulum)
   Genes: UGT2B10 or UGT2A3 or UGT2B28 or UGT3A1 or UGT2B4 or UGT1A6 or UGT3A2 or UGT2B7 or UGT2A1 or UGT2B15 or UGT2B17 or UGT2B11 or UGT1A5 or UGT1A9 or UGT1A1 or UGT1A8 or UGT1A10 or UGT1A3 or UGT1A7 or UGT1A4
   Evidence: PMID 10933884
   MetaNetX MNXR103858

24. MAR02449
   12,13-epoxy-9-alkoxy-(10E)-octadecenoate + H2O → 9,10-12,13-diepoxy-octadecanoate + hydroxide  (cytosol)
   Evidence: PMID 11686005, 11408659

25. MAR02450
   9,10-12,13-diepoxy-octadecanoate + O2 → 1-hydroperoxy-8-carboxyoctyl-3,4-epoxynon-(2E)-enyl-ether  (cytosol)
   Evidence: PMID 11686005, 11408659

26. MAR02451
   1-hydroperoxy-8-carboxyoctyl-3,4-epoxynon-(2E)-enyl-ether → 4-oxo-2-nonenal + azelaic acid + 3 H+  (cytosol)
   Evidence: PMID 11686005, 11408659
   MetaNetX MNXR103893 Closed in the default model.

27. MAR02452
   1-hydroperoxy-8-carboxyoctyl-3,4-epoxynon-(2E)-enyl-ether ⇌ 3,4-epoxynonanal + azelaic acid + H+  (cytosol)
   Evidence: PMID 11686005, 11408659
   MetaNetX MNXR103892

28. MAR02454
   3,4-epoxynonanal ⇌ 4-hydroxy-2-nonenal  (cytosol)
   Evidence: PMID 11686005, 11408659
   MetaNetX MNXR103891

29. RE3410C, EC 4.2.1.17
   9,10-12,13-diepoxy-octadecanoate → 12,13-epoxy-9-alkoxy-(10E)-octadecenoate + H+  (cytosol)
   Evidence: PMID 11408659, 11686005 Closed in the default model.

Subsystem: Linoleate metabolism